One subsystem of AGORA2 Klebsiella pneumoniae hvKP1, a genome-scale metabolic model of Klebsiella pneumoniae hvKP1, version 2.01: 5 reactions and 4 genes.
Reactions are grouped by the subsystem they have in other AGORA2 strains.

1. 3-fluorocyclohexadiene-cis,cis-1,2-diol-1-carboxylate:NAD+oxidoreductase (decarboxylating)
   3-Fluorocyclohexadiene-cis,cis-1,2-diol-1-carboxylate + NAD+ -> 3-Fluorocatechol + CO2 + NADH  (cytoplasm)
   Genes: WP_004210872.1 or WP_004210871.1

2. 3-fluorocatechol:oxygen 1,2-oxidoreductase
   3-Fluorocatechol + O2 <-> 2-Fluoro-cis,cis-muconate + 2 H+  (cytoplasm)
   Genes: G057_RS03805 or WP_004214358.1

3. 4-fluorocyclohexadiene-cis,cis-1,2-diol-1-carboxylate:NAD+oxidoreductase (decarboxylating)
   4-Fluorocyclohexadiene-cis,cis-1,2-diol-1-carboxylate + NAD+ <-> 4-Fluorocatechol + CO2 + NADH  (cytoplasm)
   Genes: WP_004210871.1 or WP_004210872.1

4. 4-fluorocatechol:oxygen 1,2-oxidoreductase
   4-Fluorocatechol + O2 <-> 3-Fluoro-cis,cis-muconate + 2 H+  (cytoplasm)
   Genes: G057_RS03805 or WP_004214358.1

5. 5-Fluorocyclohexadiene-cis,cis-1,2-diol-1-carboxylate:NAD+oxidoreductase (decarboxylating)
   5-Fluorocyclohexadiene-cis,cis-1,2-diol-1-carboxylate + NAD+ <-> 4-Fluorocatechol + CO2 + NADH  (cytoplasm)
   Genes: WP_004210872.1 or WP_004210871.1

Subsystem: Fluorobenzoate degradation